2702.179 (emmamglass/bacterialvaginosis_interactions): Drug metabolism - other enzymes
Organism: Gardnerella vaginalis
7 reactions and 6 genes.
The model file names no subsystems; reactions are grouped by the subsystem or pathway that their identifiers have in BiGG, VMH, KEGG or MetaCyc, so a group may be only a fragment of its pathway.
Identifiers like gva:HMPREF0424_1133 are KEGG genes, often of other species, which seem to stand in for this genome's matching genes.

- 6-Methylmercaptopurine + PRPP ⇌ 6-Methylthioinosine-5'-monophosphate + PPi + H+ in the cytosol. 6-Methylthiopurine 5'-Monophosphate Ribonucleotide:Diphosphate Phospho-D-Ribosyltransferase (EC 2.4.2.8), encoded by gva:HMPREF0424_1133.
- Mercaptopurine + PRPP ⇌ 6-Thioinosine 5'-monophosphate + PPi + H+ in the cytosol. 6-Thioinosine 5'-Monophosphate:Diphosphate Phospho-D-Ribosyltransferase (EC 2.4.2.8), encoded by gva:HMPREF0424_1133.
- 6-Thioinosine 5'-monophosphate + H2O + NAD ⇌ 6-Thioxanthine 5'-monophosphate + NADH + H+ in the cytosol. 6-thioinosine 5'-monophosphate:NAD+ oxidoreductase (EC 1.1.1.205), encoded by gva:HMPREF0424_1082 or gva:HMPREF0424_0814.
- H2O + ATP + L-Glutamine + 6-Thioxanthine 5'-monophosphate ⇌ 6-Thioguanosine monophosphate + PPi + AMP + L-Glutamate + 3 H+ in the cytosol. 6-Thioxanthine 5'-Monophosphate:L-Glutamine Amido-Ligase (Amp-Forming) (EC 6.3.5.2), encoded by gva:HMPREF0424_0626.
- Thioguanine + PRPP ⇌ 6-Thioguanosine monophosphate + PPi + H+ in the cytosol. 6-Thioguanosine Monophosphate:Diphosphate Phospho-D-Ribosyltransferase (EC 2.4.2.8), encoded by gva:HMPREF0424_1133.
- 5'-Deoxy-5-fluorocytidine + H2O + H+ ⇌ Doxifluridine + NH3 in the cytosol. 5'-deoxy-5-fluorocytidine aminohydrolase (EC 3.5.4.5), encoded by gva:HMPREF0424_0498.
- 5-FU + Ribose 1-phosphate → 5-Fluorouridine + Phosphate in the cytosol. 5-fluorouridine:phosphate alpha-D-ribosyltransferase (EC 2.4.2.3), encoded by pbf:CFX0092_A2771.

Genes: gva:HMPREF0424_1082, gva:HMPREF0424_0814, gva:HMPREF0424_1133, gva:HMPREF0424_0498, gva:HMPREF0424_0626, pbf:CFX0092_A2771